Mannan Metabolism in an organism or community that the file does not name
Subsystem of lane121s003962_megahit (franciscozorrilla/soil_auxo), a genome-scale metabolic model of an organism or community that the file does not name. It holds 4 reactions and 1 gene.
The model file names no subsystems; reactions are grouped by the subsystem or pathway that their identifiers have in BiGG, VMH, KEGG or MetaCyc, so a group may be only a fragment of its pathway.

1. Hydrolysis of galactomannan (GALMAN4)
   Galactomannan(n=4 repeat units mannose, alpha-1,4 man) + 3 H2O => D-Galactose + 3 D-Mannose  (cytosol)
   Genes: k141_898_flag_1_multi_6_0000_len_7680_4
   MetaNetX MNXR99988

2. Hydrolysis of galactomannan (GALMAN6)
   Galactomannan(n=6 repeat units mannose, alpha-1,4 man) + 5 H2O => 2 D-Galactose + 4 D-Mannose  (cytosol)
   Genes: k141_898_flag_1_multi_6_0000_len_7680_4
   MetaNetX MNXR99990

3. Hydrolysis of glucomannan (GLCMAN4)
   Glucomannan (n=4 repeat units, glc beta-1,4 man) + 3 H2O => D-Glucose + 3 D-Mannose  (cytosol)
   Genes: k141_898_flag_1_multi_6_0000_len_7680_4
   MetaNetX MNXR100181

4. Hydrolysis of glucomannan (GLCMAN6)
   Glucomannan (n=6 repeat units, glc beta-1,4 man) + 5 H2O => 2 D-Glucose + 4 D-Mannose  (cytosol)
   Genes: k141_898_flag_1_multi_6_0000_len_7680_4
   MetaNetX MNXR100183